One subsystem of The Consensus Genome-Scale Metabolic Model of Yeast (hongzhonglu/digital_cell_course), a genome-scale metabolic model of Saccharomyces cerevisiae S288C: 8 reactions and 5 genes.

1. 5,10-methylenetetrahydrofolate reductase (NADPH), EC 1.5.1.20
   5,10-methylenetetrahydrofolate + H+ + NADPH → 5-methyltetrahydrofolate + NADP(+)  (cytoplasm)
   Genes: MET13 [YGL125W] or MET12 [YPL023C]
   Evidence: PMID 21623372
   Note: model.S(601,63) curated (PR #222)

2. methylenetetrahydrofolate dehydrogenase (NADP), EC 1.5.1.5, 3.5.4.9, 6.3.4.3
   5,10-methylenetetrahydrofolate + NADP(+) ⇌ 5,10-methenyl-THF + NADPH  (cytoplasm)
   Genes: ADE3 [YGR204W]

3. methenyltetrahydrofolate cyclohydrolase, EC 1.5.1.5, 3.5.4.9, 6.3.4.3
   5,10-methenyl-THF + H2O ⇌ 10-formyl-THF + H+  (cytoplasm)
   Genes: ADE3 [YGR204W]

4. formate-tetrahydrofolate ligase, EC 1.5.1.5, 3.5.4.9, 6.3.4.3
   ATP + formate + THF ⇌ 10-formyl-THF + ADP + phosphate  (cytoplasm)
   Genes: ADE3 [YGR204W]
   Evidence: PMID 10871621, 1916088, 8852837

5. formate-tetrahydrofolate ligase, EC 1.5.1.5, 3.5.4.9, 6.3.4.3
   ATP + formate + THF ⇌ 10-formyl-THF + ADP + phosphate  (mitochondrion)
   Genes: MIS1 [YBR084W]
   Evidence: PMID 10871621, 1916088, 8852837

6. methenyltetrahydrifikate cyclohydrolase, EC 1.5.1.5, 3.5.4.9, 6.3.4.3
   5,10-methenyl-THF + H2O ⇌ 10-formyl-THF + H+  (mitochondrion)
   Genes: MIS1 [YBR084W]

7. methylenetetrahydrofolate dehydrogenase (NAD), EC 1.5.1.15
   5,10-methylenetetrahydrofolate + NAD → 5,10-methenyl-THF + NADH  (cytoplasm)
   Genes: MTD1 [YKR080W]

8. methylenetetrahydrofolate dehydrogenase (NADP), EC 1.5.1.5, 3.5.4.9, 6.3.4.3
   5,10-methylenetetrahydrofolate + NADP(+) ⇌ 5,10-methenyl-THF + NADPH  (mitochondrion)
   Genes: MIS1 [YBR084W]
   Evidence: PMID 10871621, 1916088, 8852837

Genes: MET13, MET12, ADE3, MIS1, MTD1

Subsystem: One carbon pool by folate